methylaspartate cycle in an organism or community that the file does not name
Subsystem of SRR22360832_bin.28 (ParkinsonLab/Chicken_microbiome), a genome-scale metabolic model of an organism or community that the file does not name. It holds 9 reactions and 3 genes.

1. L-Glutamate:NAD+ oxidoreductase (deaminating), EC 1.4.1.3
   H2O + NAD + L-Glutamate ⇌ H+ + NH3 + NADH + 2-Oxoglutarate  (cytosol)
   Genes: k141_4548_2403_1354

2. Isocitrate:NADP+ oxidoreductase (decarboxylating), EC 1.1.1.42
   NADP + Isocitrate → CO2 + 2-Oxoglutarate + NADPH  (cytosol)
   Genes: k141_229698_3_1163

3. acetyl-CoA:oxaloacetate C-acetyltransferase (thioester-hydrolysing), EC 2.3.3.3, 2.3.3.16, 2.3.3.1, 4.1.3.7
   H2O + Acetyl-CoA + Oxaloacetate → H+ + CoA + Citrate  (cytosol)
   Genes: k141_94166_62273_60942

4. Isocitrate:NADP+ oxidoreductase (decarboxylating), EC 1.1.1.42
   NADP + Isocitrate ⇌ H+ + NADPH + Oxalosuccinate  (cytosol)
   Genes: k141_229698_3_1163

5. oxalosuccinate carboxy-lyase (2-oxoglutarate-forming), EC 1.1.1.42
   H+ + Oxalosuccinate → CO2 + 2-Oxoglutarate  (cytosol)
   Genes: k141_229698_3_1163

6. Isocitrate:NADP+ oxidoreductase, EC 1.1.1.42
   NADP + D-threo-Isocitric acid ⇌ H+ + NADPH + Oxalosuccinate  (cytosol)
   Genes: k141_229698_3_1163

7. Isocitrate:NADP+ oxidoreductase, EC 1.1.1.42
   NADP + D-erythro-Isocitric acid ⇌ H+ + NADPH + Oxalosuccinate  (cytosol)
   Genes: k141_229698_3_1163

8. Isocitrate:NADP+ oxidoreductase (decarboxylating), EC 1.1.1.42
   NADP + D-threo-Isocitric acid → CO2 + 2-Oxoglutarate + NADPH  (cytosol)
   Genes: k141_229698_3_1163

9. Isocitrate:NADP+ oxidoreductase (decarboxylating), EC 1.1.1.42
   NADP + D-erythro-Isocitric acid → CO2 + 2-Oxoglutarate + NADPH  (cytosol)
   Genes: k141_229698_3_1163

Genes: k141_4548_2403_1354, k141_229698_3_1163, k141_94166_62273_60942